Pathway: Metabolic pathways - Zymomonas mobilis subsp. mobilis ATCC 29191 (part 4 of 5)
KEGG pathway zmb01100
Organism: Zymomonas mobilis subsp. mobilis ATCC 29191 (Prokaryotes > Bacteria > Alphaproteobacteria > Zymomonas)
Genes are placed on KEGG's reference pathway by orthology. The organism may not use every step.

## GDP-Man biosynthesis, Man => GDP-Man (module M01015, partly present)
(1) D-Mannose <=> D-Mannose 6-phosphate. Reaction R01326. No gene is listed for this step.
(2) D-Mannose 6-phosphate <=> D-Mannose 1-phosphate (R01818, EC 5.4.2.8). Catalysed by phosphomannomutase: ZZ6_0906.
(3) D-Mannose 1-phosphate <=> GDP-mannose. GTP + D-Mannose 1-phosphate <=> Diphosphate + GDP-mannose (R00885, EC 2.7.7.13). Catalysed by mannose-1-phosphate guanylyltransferase: ZZ6_0099.

## Further reactions
- Palmitoyl-CoA <=> trans-Hexadec-2-enoyl-CoA. Palmitoyl-CoA + FAD <=> trans-Hexadec-2-enoyl-CoA + FADH2 (R01279, EC 1.3.8.7). Catalysed by acyl-CoA dehydrogenase: ZZ6_0780.
- Tetradecanoyl-CoA <=> trans-Tetradec-2-enoyl-CoA. Tetradecanoyl-CoA + FAD <=> trans-Tetradec-2-enoyl-CoA + FADH2 (R03990, EC 1.3.8.7). Catalysed by acyl-CoA dehydrogenase: ZZ6_0780.
- Lauroyl-CoA <=> 2-trans-Dodecenoyl-CoA. Lauroyl-CoA + FAD <=> 2-trans-Dodecenoyl-CoA + FADH2 (R03857, EC 1.3.8.7). Catalysed by acyl-CoA dehydrogenase: ZZ6_0780.
- Decanoyl-CoA <=> trans-Dec-2-enoyl-CoA. Decanoyl-CoA + FAD <=> trans-Dec-2-enoyl-CoA + FADH2 (R04754, EC 1.3.8.7). Catalysed by acyl-CoA dehydrogenase: ZZ6_0780.
- Octanoyl-CoA <=> trans-Oct-2-enoyl-CoA. Octanoyl-CoA + FAD <=> trans-Oct-2-enoyl-CoA + FADH2 (R03777, EC 1.3.8.7). Catalysed by acyl-CoA dehydrogenase: ZZ6_0780.
- Hexanoyl-CoA <=> trans-Hex-2-enoyl-CoA. Hexanoyl-CoA + FAD <=> trans-Hex-2-enoyl-CoA + FADH2 (R04751, EC 1.3.8.7). Catalysed by acyl-CoA dehydrogenase: ZZ6_0780.
- Butanoyl-CoA <=> Crotonoyl-CoA. Butanoyl-CoA + FAD <=> FADH2 + Crotonoyl-CoA (R01175, EC 1.3.8.7). Catalysed by acyl-CoA dehydrogenase: ZZ6_0780.
- 3-Methylfumaryl-CoA <=> (3S)-Citramalyl-CoA. 3-Methylfumaryl-CoA + H2O <=> (3S)-Citramalyl-CoA (R09282, EC 4.2.1.153). Catalysed by 3-methylfumaryl-CoA hydratase: ZZ6_0779.
- Phosphoenolpyruvate <=> Oxaloacetate. Orthophosphate + Oxaloacetate <=> H2O + Phosphoenolpyruvate + CO2 (R00345, EC 4.1.1.31). Catalysed by phosphoenolpyruvate carboxylase: ZZ6_1596.
- 2-Oxoglutarate + Acetyl-CoA <=> (R)-2-Hydroxybutane-1,2,4-tricarboxylate. Acetyl-CoA + H2O + 2-Oxoglutarate <=> (R)-2-Hydroxybutane-1,2,4-tricarboxylate + CoA (R00271, EC 2.3.3.14). Catalysed by homocitrate synthase NifV: ZZ6_1307.
- 2-Oxoglutarate <=> L-Glutamate. L-Glutamate + NADP+ + H2O <=> 2-Oxoglutarate + Ammonia + NADPH + H+ (R00248, EC 1.4.1.13). Catalysed by glutamate synthase (NADPH) large chain: ZZ6_0209; glutamate synthase (NADPH) small chain: ZZ6_0210.
- 5'-Methylthioadenosine <=> 5-Methylthio-D-ribose. 5'-Methylthioadenosine + H2O <=> Adenine + 5-Methylthio-D-ribose (R01401, EC 3.2.2.9). Catalysed by adenosylhomocysteine nucleosidase: ZZ6_0422.
- 5'-Methylthioadenosine <=> S-Methyl-5-thio-D-ribose 1-phosphate. 5'-Methylthioadenosine + Orthophosphate <=> Adenine + S-Methyl-5-thio-D-ribose 1-phosphate (R01402, EC 2.4.2.28). Catalysed by purine-nucleoside/S-methyl-5'-thioadenosine phosphorylase / adenosine deaminase: ZZ6_1395.
- 4-Methylthio-2-oxobutanoic acid <=> L-Methionine. 4-Methylthio-2-oxobutanoic acid + L-Glutamate <=> L-Methionine + 2-Oxoglutarate (R07396, EC 2.6.1.57). Catalysed by aromatic-amino-acid transaminase: ZZ6_0364.
- CTP + D-Ribitol 5-phosphate <=> CDP-ribitol. CTP + D-Ribitol 5-phosphate <=> Diphosphate + CDP-ribitol (R02921, EC 2.7.7.40). Catalysed by ribitol-5-phosphate 2-dehydrogenase (NADP+) / D-ribitol-5-phosphate cytidylyltransferase: ZZ6_0893.
- 5-Oxopentanoate <=> Glutarate. 5-Oxopentanoate + NAD+ + H2O <=> Glutarate + NADH + H+ (R02401, EC 1.2.1.20). Catalysed by succinate-semialdehyde dehydrogenase / glutarate-semialdehyde dehydrogenase: ZZ6_1369.
- Delta1-Piperideine-2-carboxylate <=> L-Pipecolate. L-Pipecolate + NADP+ <=> Delta1-Piperideine-2-carboxylate + NADPH + H+ (R02203, EC 1.5.1.1). Catalysed by 1-piperideine-2-carboxylate/1-pyrroline-2-carboxylate reductase [NAD(P)H]: ZZ6_1206.
- Hydrogenobyrinate a,c diamide <=> Cob(II)yrinate a,c diamide. Hydrogenobyrinate a,c diamide + Cobalt ion + ATP + H2O <=> Cob(II)yrinate a,c diamide + Orthophosphate + ADP + H+ (R05227, EC 6.6.1.2). Catalysed by cobaltochelatase CobS: ZZ6_1554; cobaltochelatase CobT: ZZ6_1555.
- Hydroxypyruvate <=> D-Glycerate. D-Glycerate + NAD+ <=> Hydroxypyruvate + NADH + H+ (R01388, EC 1.1.1.81). Catalysed by glyoxylate/hydroxypyruvate reductase: ZZ6_1265.
- D-Glycerate <=> 2-Phospho-D-glycerate. D-Glycerate + ATP <=> 2-Phospho-D-glycerate + ADP (R08572, EC 2.7.1.165). Catalysed by glycerate 2-kinase: ZZ6_1144.
- 2-Phosphoglycolate <=> Glycolate. 2-Phosphoglycolate + H2O <=> Glycolate + Orthophosphate (R01334, EC 3.1.3.18). Catalysed by phosphoglycolate phosphatase: ZZ6_0769, ZZ6_1325.
- Hydroxypyruvate <=> D-Glycerate. D-Glycerate + NADP+ <=> Hydroxypyruvate + NADPH + H+ (R01392, EC 1.1.1.79, 1.1.1.81). Catalysed by glyoxylate/hydroxypyruvate reductase: ZZ6_1265.
- Glycine <=> Ammonia. Glycine + Tetrahydrofolate + NAD+ <=> 5,10-Methylenetetrahydrofolate + Ammonia + CO2 + NADH + H+ (R01221, EC 1.4.1.27). Catalysed by dihydrolipoyl dehydrogenase: ZZ6_0755.
- (GlcN)1 (Ino(acyl)-P)1 (Man)2 (EtN)1 (P)1 <=> (GlcN)1 (Ino(acyl)-P)1 (Man)3 (EtN)1 (P)1. Dolichyl phosphate D-mannose + G00148 <=> Dolichyl phosphate + G00149 (R05922, EC 2.4.1.-). Catalysed by GPI mannosyltransferase 3: ZZ6_0445.
- Demethylmenaquinol <=> Menaquinol. Demethylmenaquinol + S-Adenosyl-L-methionine <=> Menaquinol + S-Adenosyl-L-homocysteine (R09736, EC 2.1.1.163). Catalysed by demethylmenaquinone methyltransferase / 2-methoxy-6-polyprenyl-1,4-benzoquinol methylase: ZZ6_0144.
- Cob(II)yrinate a,c diamide <=> Adenosyl cobyrinate a,c diamide. 2 ATP + 2 Cob(II)yrinate a,c diamide + [Reduced NADPH---hemoprotein reductase] <=> 2 Triphosphate + 2 Adenosyl cobyrinate a,c diamide + [Oxidized NADPH---hemoprotein reductase] (R12184, EC 2.5.1.17). Catalysed by cob(I)alamin adenosyltransferase: ZZ6_1597.
- Coproporphyrin III <=> Fe-coproporphyrin III. Fe-coproporphyrin III + 2 H+ <=> Coproporphyrin III + Fe2+ (R11329, EC 4.99.1.9). Catalysed by protoporphyrin/coproporphyrin ferrochelatase: ZZ6_0931.
- (Z)-But-2-ene-1,2,3-tricarboxylate <=> (2S,3R)-3-Hydroxybutane-1,2,3-tricarboxylate. (2S,3R)-3-Hydroxybutane-1,2,3-tricarboxylate <=> (Z)-But-2-ene-1,2,3-tricarboxylate + H2O (R04425, EC 4.2.1.99). Catalysed by aconitate hydratase A / 2-methylisocitrate dehydratase: ZZ6_0722.
- L-Leucine <=> 4-Methyl-2-oxopentanoate. L-Leucine + 2-Oxoglutarate <=> 4-Methyl-2-oxopentanoate + L-Glutamate (R01090, EC 2.6.1.42). Catalysed by branched-chain amino acid aminotransferase: ZZ6_0388, ZZ6_1088.
- 3-Methylbutanoyl-CoA <=> 3-Methylcrotonyl-CoA. 3-Methylbutanoyl-CoA + FAD <=> 3-Methylcrotonyl-CoA + FADH2 (R04095, EC 1.3.8.7). Catalysed by acyl-CoA dehydrogenase: ZZ6_0780.
- Oxaloacetate <=> L-Aspartate. L-Aspartate + 2-Oxoglutarate <=> Oxaloacetate + L-Glutamate (R00355, EC 2.6.1.1). Catalysed by aspartate aminotransferase: ZZ6_0904.
- Glycine <=> 5-Aminolevulinate. Succinyl-CoA + Glycine <=> 5-Aminolevulinate + CoA + CO2 (R00830, EC 2.3.1.37). Catalysed by 5-aminolevulinate synthase: ZZ6_0134.
- Anthraniloyl-CoA <=> 2-Methylquinolin-4-ol. Anthraniloyl-CoA + 2 Malonyl-CoA <=> 2-Methylquinolin-4-ol + 3 CO2 + 3 CoA (R12049, EC 2.3.1.-). Catalysed by acyl carrier protein: ZZ6_0066, ZZ6_0075.
- Indoleglycerol phosphate <=> Indole. Indoleglycerol phosphate <=> Indole + D-Glyceraldehyde 3-phosphate (R02340, EC 4.2.1.20). Catalysed by tryptophan synthase alpha chain: ZZ6_0686; tryptophan synthase beta chain: ZZ6_0685.
- L-Gulonate <=> L-Gulono-1,4-lactone. L-Gulono-1,4-lactone + H2O <=> L-Gulonate (R02933, EC 3.1.1.17). Catalysed by gluconolactonase: ZZ6_1466.
- 5,10-Methylenetetrahydrofolate <=> 5-Methyltetrahydrofolate. 5-Methyltetrahydrofolate + NAD+ <=> 5,10-Methylenetetrahydrofolate + NADH + H+ (R07168, EC 1.5.1.54). Catalysed by methylenetetrahydrofolate reductase (NADH): ZZ6_1376.
- L-Threonine <=> 2-Oxobutanoate. L-Threonine <=> 2-Oxobutanoate + Ammonia (R00996, EC 4.3.1.19). Catalysed by threonine dehydratase: ZZ6_0070.
- S-Adenosyl-L-homocysteine <=> S-Ribosyl-L-homocysteine. S-Adenosyl-L-homocysteine + H2O <=> S-Ribosyl-L-homocysteine + Adenine (R00194, EC 3.2.2.9). Catalysed by adenosylhomocysteine nucleosidase: ZZ6_0422.
- 7,8-Dihydroneopterin 3'-triphosphate <=> 6-Pyruvoyltetrahydropterin. 7,8-Dihydroneopterin 3'-triphosphate <=> 6-Pyruvoyltetrahydropterin + Triphosphate (R04286, EC 4.2.3.12). Catalysed by 6-pyruvoyltetrahydropterin/6-carboxytetrahydropterin synthase: ZZ6_0475.
- Ammonia <=> L-Glutamine. ATP + L-Glutamate + Ammonia <=> ADP + Orthophosphate + L-Glutamine (R00253, EC 6.3.1.2). Catalysed by glutamine synthetase: ZZ6_0773.
- Palmitoyl-CoA <=> 3-Dehydrosphinganine. Palmitoyl-CoA + L-Serine <=> 3-Dehydrosphinganine + CoA + CO2 (R01281, EC 2.3.1.50). Catalysed by serine palmitoyltransferase: ZZ6_0074.
- L-Serine <=> Pyruvate. L-Serine <=> Pyruvate + Ammonia (R00220, EC 4.3.1.17, 4.3.1.19). Catalysed by L-serine dehydratase: ZZ6_1023; threonine dehydratase: ZZ6_0070.
- 8-Amino-7-(carboxyamino)nonanoate <=> Dethiobiotin. 8-Amino-7-(carboxyamino)nonanoate + ATP <=> Dethiobiotin + ADP + Orthophosphate (R12934, EC 6.3.3.3). Catalysed by dethiobiotin synthetase: ZZ6_1235.
- 1D-myo-Inositol 3-phosphate <=> myo-Inositol. 1D-myo-Inositol 3-phosphate + H2O <=> myo-Inositol + Orthophosphate (R01187, EC 3.1.3.25). Catalysed by myo-inositol-1(or 4)-monophosphatase: ZZ6_0911.
- Dihydrolipoylprotein <=> Lipoylprotein. Dihydrolipoylprotein + NAD+ <=> Lipoylprotein + NADH + H+ (R03815, EC 1.8.1.4). Catalysed by dihydrolipoyl dehydrogenase: ZZ6_0755.
- 1-Acyl-sn-glycerol 3-phosphate <=> Phosphatidate. Phosphatidate + CoA <=> 1-Acyl-sn-glycerol 3-phosphate + Acyl-CoA (R02241, EC 2.3.1.51). Catalysed by 1-acyl-sn-glycerol-3-phosphate acyltransferase: ZZ6_0836.
- (S)-1-Pyrroline-5-carboxylate <=> L-Proline. L-Proline + NAD+ <=> (S)-1-Pyrroline-5-carboxylate + NADH + H+ (R01248, EC 1.5.1.2). Catalysed by pyrroline-5-carboxylate reductase: ZZ6_0047, ZZ6_0926.
- Succinate semialdehyde <=> Succinate. Succinate semialdehyde + NAD+ + H2O <=> Succinate + NADH + H+ (R00713, EC 1.2.1.16). Catalysed by succinate-semialdehyde dehydrogenase / glutarate-semialdehyde dehydrogenase: ZZ6_1369.
- Succinate semialdehyde <=> Succinate. Succinate semialdehyde + NADP+ + H2O <=> Succinate + NADPH + H+ (R00714, EC 1.2.1.16, 1.2.1.79). Catalysed by succinate-semialdehyde dehydrogenase / glutarate-semialdehyde dehydrogenase: ZZ6_1369.
- L-Arogenate <=> L-Phenylalanine. L-Arogenate <=> L-Phenylalanine + H2O + CO2 (R00691, EC 4.2.1.51). Catalysed by prephenate dehydratase: ZZ6_1439.
- L-Ornithine <=> Putrescine. L-Ornithine <=> Putrescine + CO2 (R00670, EC 4.1.1.17). Catalysed by ornithine decarboxylase: ZZ6_0290.
- N-Acylsphingosine <=> Glucosylceramide. UDP-glucose + N-Acylsphingosine <=> UDP + Glucosylceramide (R01497, EC 2.4.1.80). Catalysed by ceramide glucosyltransferase: ZZ6_0334.
- D-Arginine <=> 5-Guanidino-2-oxopentanoate. D-Arginine + Acceptor + H2O <=> 5-Guanidino-2-oxopentanoate + Ammonia + Reduced acceptor (R11018, EC 1.4.99.6). Catalysed by D-arginine dehydrogenase: ZZ6_1641.
- D-Ribose 5-phosphate <=> 5-Phospho-alpha-D-ribose 1-diphosphate. ATP + D-Ribose 5-phosphate <=> AMP + 5-Phospho-alpha-D-ribose 1-diphosphate (R01049, EC 2.7.6.1). Catalysed by ribose-phosphate pyrophosphokinase: ZZ6_1575.
- 2-Oxoadipate <=> Glutaryl-CoA. 2-Oxoadipate + CoA + NAD+ <=> Glutaryl-CoA + CO2 + NADH + H+ (R01933, EC 1.2.1.-). Catalysed by dihydrolipoyl dehydrogenase: ZZ6_0755.
- Malonyl-[acyl-carrier protein] + Hexadecanoyl-[acp] <=> 3-Oxostearoyl-[acp]. Hexadecanoyl-[acp] + Malonyl-[acyl-carrier protein] <=> 3-Oxostearoyl-[acp] + Acyl-carrier protein + CO2 (R07762, EC 2.3.1.179). Catalysed by 3-oxoacyl-[acyl-carrier-protein] synthase II: ZZ6_0067.
- 3-Oxostearoyl-[acp] <=> (3R)-3-Hydroxyoctadecanoyl-[acyl-carrier protein]. 3-Oxostearoyl-[acp] + NADPH + H+ <=> (3R)-3-Hydroxyoctadecanoyl-[acyl-carrier protein] + NADP+ (R07763, EC 1.1.1.100). Catalysed by 3-oxoacyl-[acyl-carrier protein] reductase: ZZ6_0112.
- (3R)-3-Hydroxyoctadecanoyl-[acyl-carrier protein] <=> (2E)-Octadecenoyl-[acp]. (3R)-3-Hydroxyoctadecanoyl-[acyl-carrier protein] <=> (2E)-Octadecenoyl-[acp] + H2O (R07764, EC 2.3.1.-, 4.2.1.-). Catalysed by 3-hydroxyacyl-[acyl-carrier-protein] dehydratase: ZZ6_0182.
- (2E)-Octadecenoyl-[acp] <=> Octadecanoyl-[acyl-carrier protein]. (2E)-Octadecenoyl-[acp] + NADH + H+ <=> Octadecanoyl-[acyl-carrier protein] + NAD+ (R07765, EC 1.3.1.9). Catalysed by enoyl-[acyl-carrier protein] reductase I: ZZ6_1425; enoyl-[acyl-carrier protein] reductase II: ZZ6_1463.
- Retinol <=> Retinal. Retinol + NAD+ <=> Retinal + NADH + H+ (R02124, EC 1.1.1.1). Catalysed by S-(hydroxymethyl)glutathione dehydrogenase / alcohol dehydrogenase: ZZ6_1396; alcohol dehydrogenase, propanol-preferring: ZZ6_0096.
- CoA <=> Acyl-carrier protein. CoA + Apo-[acyl-carrier protein] <=> Adenosine 3',5'-bisphosphate + Acyl-carrier protein (R01625, EC 2.7.8.7). Catalysed by holo-[acyl-carrier protein] synthase: ZZ6_1409.
- Pantetheine 4'-phosphate <=> Dephospho-CoA. Dephospho-CoA + H2O <=> Pantetheine 4'-phosphate + AMP (R03036, EC 3.6.1.9). Catalysed by nucleoside triphosphate diphosphatase: ZZ6_0226.
- 2,5-Dichloro-4-oxohex-2-enedioate <=> 2,5-Dichloro-carboxymethylenebut-2-en-4-olide. 2,5-Dichloro-carboxymethylenebut-2-en-4-olide + H2O <=> 2,5-Dichloro-4-oxohex-2-enedioate (R06835, EC 3.1.1.45). Catalysed by carboxymethylenebutenolidase: ZZ6_0006, ZZ6_1195.
- L-Glutamate <=> L-Glutamine. L-Glutamine + H2O <=> L-Glutamate + Ammonia (R00256, EC 3.5.1.2, 6.3.5.5). Catalysed by carbamoyl-phosphate synthase large subunit: ZZ6_1497; carbamoyl-phosphate synthase small subunit: ZZ6_1496; phosphoribosylformylglycinamidine synthase subunit PurQ / glutaminase: ZZ6_1563.
- L-Glutamate <=> D-Glutamate (R00260, EC 5.1.1.3). Catalysed by glutamate racemase: ZZ6_0135.
- 2-Oxoglutarate <=> L-Glutamate. 2 L-Glutamate + NADP+ <=> L-Glutamine + 2-Oxoglutarate + NADPH + H+ (R00114, EC 1.4.1.13). Catalysed by glutamate synthase (NADPH) large chain: ZZ6_0209; glutamate synthase (NADPH) small chain: ZZ6_0210.
- Glyoxylate <=> Glycolate. Glycolate + NADP+ <=> Glyoxylate + NADPH + H+ (R00465, EC 1.1.1.79). Catalysed by glyoxylate/hydroxypyruvate reductase: ZZ6_1265.
- (4R)-4-Hydroxy-2-oxoglutarate <=> L-erythro-4-Hydroxyglutamate. L-erythro-4-Hydroxyglutamate + 2-Oxoglutarate <=> (4R)-4-Hydroxy-2-oxoglutarate + L-Glutamate (R05052, EC 2.6.1.1). Catalysed by aspartate aminotransferase: ZZ6_0904.
- Glycine <=> L-Threonine. L-Threonine <=> Glycine + Acetaldehyde (R00751, EC 4.1.2.48). Catalysed by threonine aldolase: ZZ6_0009.
- Ammonia <=> Hydroxylamine. Ammonia + NAD+ + H2O <=> Hydroxylamine + NADH + H+ (R00143, EC 1.7.99.1). Catalysed by hydroxylamine reductase: ZZ6_1086.
- alpha-Aminopropiononitrile <=> Alanine. alpha-Aminopropiononitrile + 2 H2O <=> Alanine + Ammonia (R03542, EC 3.5.5.1). Catalysed by nitrilase: ZZ6_0126.
- gamma-Amino-gamma-cyanobutanoate <=> Glutamate. gamma-Amino-gamma-cyanobutanoate + 2 H2O <=> Glutamate + Ammonia (R01887, EC 3.5.5.1). Catalysed by nitrilase: ZZ6_0126.
- L-Aspartate <=> D-Aspartate (R00491, EC 5.1.1.13). Catalysed by aspartate racemase: ZZ6_0878.
- alpha-D-Ribose 1,2-cyclic phosphate 5-phosphate <=> D-Ribose 1,5-bisphosphate. alpha-D-Ribose 1,2-cyclic phosphate 5-phosphate + H2O <=> D-Ribose 1,5-bisphosphate (R10205, EC 3.1.4.55). Catalysed by phosphoribosyl 1,2-cyclic phosphate phosphodiesterase: ZZ6_0227.
- Pyruvate <=> Acetyl-CoA. Pyruvate + CoA + NAD+ <=> Acetyl-CoA + CO2 + NADH + H+ (R00209, EC 1.2.1.104). Catalysed by pyruvate dehydrogenase E1 component subunit alpha: ZZ6_1506; pyruvate dehydrogenase E1 component subunit beta: ZZ6_1507; dihydrolipoyl dehydrogenase: ZZ6_0755; pyruvate dehydrogenase E2 component (dihydrolipoyllysine-residue acetyltransferase): ZZ6_0757.
- Pyruvate <=> Acetyl-CoA. Acetyl-CoA + Formate <=> CoA + Pyruvate (R00212, EC 2.3.1.54). Catalysed by formate C-acetyltransferase: ZZ6_1533.
- Pyruvate <=> (R)-Lactate. (R)-Lactate + NAD+ <=> Pyruvate + NADH + H+ (R00704, EC 1.1.1.28). Catalysed by D-lactate dehydrogenase (quinone): ZZ6_0956; D-lactate dehydrogenase: ZZ6_0094.
- Pyruvate <=> L-Cysteine. L-Cysteine + H2O <=> Hydrogen sulfide + Pyruvate + Ammonia (R00782, EC 4.4.1.13). Catalysed by cysteine-S-conjugate beta-lyase: ZZ6_0913.
- L-Cystine <=> Thiocysteine. L-Cystine + H2O <=> Pyruvate + Ammonia + Thiocysteine (R02408, EC 4.4.1.13). Catalysed by cysteine-S-conjugate beta-lyase: ZZ6_0913.
- L-Cysteate <=> 3-Sulfopyruvate. L-Cysteate + 2-Oxoglutarate <=> 3-Sulfopyruvate + L-Glutamate (R02433, EC 2.6.1.1). Catalysed by aspartate aminotransferase: ZZ6_0904.
- D-Alanine <=> D-Alanyl-D-alanine. ATP + 2 D-Alanine <=> ADP + Orthophosphate + D-Alanyl-D-alanine (R01150, EC 6.3.2.4). Catalysed by D-alanine-D-alanine ligase: ZZ6_0458.
- 3-Sulfinylpyruvate <=> 3-Sulfino-L-alanine. 3-Sulfino-L-alanine + 2-Oxoglutarate <=> 3-Sulfinylpyruvate + L-Glutamate (R02619, EC 2.6.1.1). Catalysed by aspartate aminotransferase: ZZ6_0904.
- 3-Sulfino-L-alanine <=> Sulfur dioxide. 3-Sulfino-L-alanine <=> L-Alanine + Sulfur dioxide (R00863, EC 4.1.1.12). Catalysed by aspartate 4-decarboxylase: ZZ6_1435.
- L-Cysteine + [Enzyme]-cysteine <=> [Enzyme]-S-sulfanylcysteine. [Enzyme]-cysteine + L-Cysteine <=> [Enzyme]-S-sulfanylcysteine + L-Alanine (R07460, EC 2.8.1.7). Catalysed by cysteine desulfurase: ZZ6_0288, ZZ6_0436.
- Pyruvate <=> (R)-Lactate. (R)-Lactate + Quinone <=> Pyruvate + Hydroquinone (R11591, EC 1.1.5.12). Catalysed by D-lactate dehydrogenase (quinone): ZZ6_0956.
- Mercaptopyruvate <=> L-Cysteine. L-Cysteine + 2-Oxoglutarate <=> Mercaptopyruvate + Glutamate (R00896, EC 2.6.1.1). Catalysed by aspartate aminotransferase: ZZ6_0904.
- Methylglyoxal <=> Hydroxyacetone. Methylglyoxal + NADPH + H+ <=> Hydroxyacetone + NADP+ (R02528, EC 1.1.1.-). Catalysed by NADP-dependent alcohol dehydrogenase: ZZ6_1353.
- Phosphoenolpyruvate <=> Pyruvate. Nucleoside triphosphate + Pyruvate <=> NDP + Phosphoenolpyruvate (R02320, EC 2.7.1.40). Catalysed by pyruvate kinase: ZZ6_1055.
- Oxaloacetate <=> L-Aspartate. L-Aspartate + H2O + Oxygen <=> Oxaloacetate + Ammonia + Hydrogen peroxide (R00357, EC 1.4.3.16). Catalysed by L-aspartate oxidase: ZZ6_1061.
- 2-Oxoglutarate <=> Succinyl-CoA. 2-Oxoglutarate + CoA + NAD+ <=> Succinyl-CoA + CO2 + NADH + H+ (R08549, EC 1.2.1.105). Catalysed by dihydrolipoyl dehydrogenase: ZZ6_0755.
- D-Glutamate <=> D-Glutamine. D-Glutamine + H2O <=> D-Glutamate + Ammonia (R01579, EC 3.5.1.2). Catalysed by phosphoribosylformylglycinamidine synthase subunit PurQ / glutaminase: ZZ6_1563.
- 2-Methylpropanoyl-CoA <=> 2-Methylprop-2-enoyl-CoA. 2-Methylpropanoyl-CoA + Acceptor <=> 2-Methylprop-2-enoyl-CoA + Reduced acceptor (R02661, EC 1.3.8.7). Catalysed by acyl-CoA dehydrogenase: ZZ6_0780.
- Itaconate <=> Itaconyl-CoA. ATP + Itaconate + CoA <=> ADP + Orthophosphate + Itaconyl-CoA (R02404, EC 6.2.1.5). Catalysed by succinyl-CoA synthetase alpha subunit: ZZ6_0700; succinyl-CoA synthetase beta subunit: ZZ6_1613.
- D-Ribulose 5-phosphate <=> D-Ribitol 5-phosphate. D-Ribitol 5-phosphate + NADP+ <=> D-Ribulose 5-phosphate + NADPH + H+ (R01525, EC 1.1.1.405). Catalysed by ribitol-5-phosphate 2-dehydrogenase (NADP+) / D-ribitol-5-phosphate cytidylyltransferase: ZZ6_0893.
- GTP <=> GMP. GTP + H2O <=> GMP + Diphosphate (R00426, EC 3.6.1.9). Catalysed by nucleoside triphosphate diphosphatase: ZZ6_0226.
- GTP <=> Guanosine 3'-diphosphate 5'-triphosphate. ATP + GTP <=> AMP + Guanosine 3'-diphosphate 5'-triphosphate (R00429, EC 2.7.6.5). Catalysed by GTP diphosphokinase / guanosine-3',5'-bis(diphosphate) 3'-diphosphatase: ZZ6_1123.
- Guanosine 3'-diphosphate 5'-triphosphate <=> Guanosine 3',5'-bis(diphosphate). Guanosine 3'-diphosphate 5'-triphosphate + H2O <=> Guanosine 3',5'-bis(diphosphate) + Orthophosphate (R03409, EC 3.6.1.11, 3.6.1.40). Catalysed by exopolyphosphatase / guanosine-5'-triphosphate,3'-diphosphate pyrophosphatase: ZZ6_0569, ZZ6_0850.
- Guanosine 3',5'-bis(diphosphate) <=> GDP. Guanosine 3',5'-bis(diphosphate) + H2O <=> GDP + Diphosphate (R00336, EC 3.1.7.2). Catalysed by GTP diphosphokinase / guanosine-3',5'-bis(diphosphate) 3'-diphosphatase: ZZ6_1123.
- GDP <=> GTP. GTP + Pyruvate <=> GDP + Phosphoenolpyruvate (R00430, EC 2.7.1.40). Catalysed by pyruvate kinase: ZZ6_1055.
- Xanthosine 5'-phosphate <=> Xanthosine. Xanthosine 5'-phosphate + H2O <=> Xanthosine + Orthophosphate (R02719, EC 3.1.3.5). Catalysed by 5'/3'-nucleotidase: ZZ6_0322.
- dGTP <=> dGMP. dGTP + H2O <=> dGMP + Diphosphate (R01855, EC 3.6.1.-). Catalysed by XTP/dITP diphosphohydrolase: ZZ6_1176.
- dGTP <=> Deoxyguanosine. dGTP + H2O <=> Deoxyguanosine + Triphosphate (R01856, EC 3.1.5.1). Catalysed by dGTPase: ZZ6_0452, ZZ6_1609.
- Deoxyguanosine <=> dGMP. dGMP + H2O <=> Deoxyguanosine + Orthophosphate (R01968, EC 3.1.3.5). Catalysed by 5'/3'-nucleotidase: ZZ6_0322.
- GTP <=> dGTP. GTP + Formate <=> dGTP + CO2 + H2O (R11633, EC 1.1.98.6). Catalysed by ribonucleoside-triphosphate reductase (formate): ZZ6_0286.
- Dihydrofolate <=> Folate. Dihydrofolate + NAD+ <=> Folate + NADH + H+ (R02235, EC 1.5.1.3). Catalysed by dihydrofolate reductase: ZZ6_0919.
- Folate <=> Tetrahydrofolate. Tetrahydrofolate + 2 NAD+ <=> Folate + 2 NADH + 2 H+ (R00937, EC 1.5.1.3). Catalysed by dihydrofolate reductase: ZZ6_0919.
- Folinic acid <=> 5,10-Methenyltetrahydrofolate. ATP + Folinic acid + H+ <=> ADP + Orthophosphate + 5,10-Methenyltetrahydrofolate (R02301, EC 6.3.3.2). Catalysed by 5-formyltetrahydrofolate cyclo-ligase: ZZ6_0997.
- Tetrahydrofolate <=> 10-Formyltetrahydrofolate. L-Methionyl-tRNA + 10-Formyltetrahydrofolate <=> Tetrahydrofolate + N-Formylmethionyl-tRNA (R03940, EC 2.1.2.9). Catalysed by methionyl-tRNA formyltransferase: ZZ6_0481.
- Tetrahydrofolate <=> 5,10-Methenyltetrahydrofolate. 5'-Phosphoribosylglycinamide + 5,10-Methenyltetrahydrofolate + H2O <=> 5'-Phosphoribosyl-N-formylglycinamide + Tetrahydrofolate (R04326, EC 2.1.2.2). Catalysed by phosphoribosylglycinamide formyltransferase 1: ZZ6_0574.
- Folate <=> Tetrahydrofolate. Tetrahydrofolate + 2 NADP+ <=> Folate + 2 NADPH + 2 H+ (R00940, EC 1.5.1.3). Catalysed by dihydrofolate reductase: ZZ6_0919.
- Dihydrofolate <=> Folate. Dihydrofolate + NADP+ <=> Folate + NADPH + H+ (R02236, EC 1.5.1.3). Catalysed by dihydrofolate reductase: ZZ6_0919.
- Adenosine <=> Adenine. Adenosine + Orthophosphate <=> Adenine + alpha-D-Ribose 1-phosphate (R01561, EC 2.4.2.1). Catalysed by purine-nucleoside/S-methyl-5'-thioadenosine phosphorylase / adenosine deaminase: ZZ6_1395.
- ATP <=> AMP. ATP + H2O <=> AMP + Diphosphate (R00087, EC 3.6.1.9). Catalysed by nucleoside triphosphate diphosphatase: ZZ6_0226.
- 3',5'-Cyclic AMP <=> AMP. 3',5'-Cyclic AMP + H2O <=> AMP (R00191, EC 3.1.4.53). Catalysed by 3',5'-cyclic-AMP phosphodiesterase: ZZ6_1074.
- dATP <=> dADP. dATP + Pyruvate <=> dADP + Phosphoenolpyruvate (R01138, EC 2.7.1.40). Catalysed by pyruvate kinase: ZZ6_1055.
- dADP <=> dAMP. ATP + dAMP <=> ADP + dADP (R01547, EC 2.7.4.3). Catalysed by adenylate kinase: ZZ6_0727.
- dAMP <=> Deoxyadenosine. dAMP + H2O <=> Deoxyadenosine + Orthophosphate (R02088, EC 3.1.3.5). Catalysed by 5'/3'-nucleotidase: ZZ6_0322.
- Deoxyadenosine <=> Deoxyinosine. Deoxyadenosine + H2O <=> Deoxyinosine + Ammonia (R02556, EC 3.5.4.4). Catalysed by adenosine deaminase: ZZ6_0624.
- ATP <=> dATP. ATP + Formate <=> dATP + CO2 + H2O (R11634, EC 1.1.98.6). Catalysed by ribonucleoside-triphosphate reductase (formate): ZZ6_0286.
- L-Methionine <=> L-Methionine S-oxide. L-Methionine + Thioredoxin disulfide + H2O <=> L-Methionine S-oxide + Thioredoxin (R02025, EC 1.8.4.14). Catalysed by L-methionine (R)-S-oxide reductase: ZZ6_0760.
- Cob(I)yrinate a,c diamide <=> Adenosyl cobyrinate a,c diamide. Cob(I)yrinate a,c diamide + ATP <=> Adenosyl cobyrinate a,c diamide + Triphosphate (R05220, EC 2.5.1.17). Catalysed by cob(I)alamin adenosyltransferase: ZZ6_1597.
- Hypoxanthine <=> Adenine. Adenine + H2O <=> Hypoxanthine + Ammonia (R01244, EC 3.5.4.2). Catalysed by adenine deaminase: ZZ6_0335.
- Dimethylallyl diphosphate <=> tRNA containing 6-isopentenyladenosine. Dimethylallyl diphosphate + tRNA adenine <=> Diphosphate + tRNA containing 6-isopentenyladenosine (R01122, EC 2.5.1.75). Catalysed by tRNA dimethylallyltransferase: ZZ6_0190.
- 2-Oxobutanoate <=> Propanoyl-CoA. 2-Oxobutanoate + CoA <=> Propanoyl-CoA + Formate (R06987, EC 2.3.1.54). Catalysed by formate C-acetyltransferase: ZZ6_1533.
- D-Fructose <=> D-Fructose 6-phosphate. ATP + D-Fructose <=> ADP + D-Fructose 6-phosphate (R00760, EC 2.7.1.4). Catalysed by fructokinase: ZZ6_1399.
- D-Fructose 1-phosphate <=> Glycerone phosphate. D-Fructose 1-phosphate <=> Glycerone phosphate + D-Glyceraldehyde (R02568, EC 4.1.2.13). Catalysed by fructose-bisphosphate aldolase, class I: ZZ6_1031.
- D-Mannose <=> D-Mannose 6-phosphate. Protein N(pi)-phospho-L-histidine + D-Mannose <=> Protein histidine + D-Mannose 6-phosphate (R02630, EC 2.7.1.191). Catalysed by mannose PTS system EIIA component: ZZ6_0025.
- alpha-D-Glucose <=> beta-D-Glucose (R01602, EC 5.1.3.3). Catalysed by aldose 1-epimerase: ZZ6_0409.
- beta-D-Glucose <=> beta-D-Glucose 6-phosphate. ATP + beta-D-Glucose <=> ADP + beta-D-Glucose 6-phosphate (R01600, EC 2.7.1.2). Catalysed by glucokinase: ZZ6_0879.
- CTP <=> CMP. CTP + H2O <=> CMP + Diphosphate (R00515, EC 3.6.1.9, 3.6.1.-). Catalysed by nucleoside triphosphate diphosphatase: ZZ6_0226; nucleoside triphosphate pyrophosphatase: ZZ6_0297, ZZ6_1153.
- CMP <=> Cytidine. CMP + H2O <=> Cytidine + Orthophosphate (R00511, EC 3.1.3.5). Catalysed by 5'/3'-nucleotidase: ZZ6_0322.
- Cytidine <=> Uridine. Cytidine + H2O <=> Uridine + Ammonia (R01878, EC 3.5.4.5). Catalysed by cytidine deaminase: ZZ6_0431.
- CDP <=> CMP. ATP + CMP <=> ADP + CDP (R00512, EC 2.7.4.25). Catalysed by CMP/dCMP kinase: ZZ6_1331.
- dCTP <=> dUTP. dCTP + H2O <=> dUTP + Ammonia (R02325, EC 3.5.4.13). Catalysed by dCTP deaminase: ZZ6_0432.
- dUDP <=> dUMP. ATP + dUMP <=> ADP + dUDP (R02098, EC 2.7.4.9). Catalysed by dTMP kinase: ZZ6_0231.
- dUTP <=> UTP. UTP + Formate <=> dUTP + CO2 + H2O (R11635, EC 1.1.98.6). Catalysed by ribonucleoside-triphosphate reductase (formate): ZZ6_0286.
- CTP <=> dCTP. CTP + Formate <=> dCTP + CO2 + H2O (R11636, EC 1.1.98.6). Catalysed by ribonucleoside-triphosphate reductase (formate): ZZ6_0286.
- L-Pipecolate <=> Delta1-Piperideine-2-carboxylate. L-Pipecolate + NAD+ <=> Delta1-Piperideine-2-carboxylate + NADH + H+ (R02201, EC 1.5.1.1). Catalysed by 1-piperideine-2-carboxylate/1-pyrroline-2-carboxylate reductase [NAD(P)H]: ZZ6_1206.
- L-Serine <=> Dehydroalanine. L-Serine <=> Dehydroalanine + H2O (R00590, EC 4.3.1.17). Catalysed by L-serine dehydratase: ZZ6_1023.
- L-Serine <=> 5,10-Methylenetetrahydromethanopterin. L-Serine + 5,6,7,8-Tetrahydromethanopterin <=> 5,10-Methylenetetrahydromethanopterin + Glycine + H2O (R09099, EC 2.1.2.1). Catalysed by glycine hydroxymethyltransferase: ZZ6_0132.
- Chitobiose <=> N-Acetyl-D-glucosamine. Chitobiose + H2O <=> 2 N-Acetyl-D-glucosamine (R00022, EC 3.2.1.52). Catalysed by beta-N-acetylhexosaminidase: ZZ6_0160.
- Uroporphyrinogen I <=> Coproporphyrinogen I. Uroporphyrinogen I <=> Coproporphyrinogen I + 4 CO2 (R04972, EC 4.1.1.37). Catalysed by uroporphyrinogen decarboxylase: ZZ6_1191.
- L-Proline <=> 1-Pyrroline-2-carboxylate. L-Proline + NAD+ <=> 1-Pyrroline-2-carboxylate + NADH + H+ (R01246, EC 1.5.1.1). Catalysed by 1-piperideine-2-carboxylate/1-pyrroline-2-carboxylate reductase [NAD(P)H]: ZZ6_1206.
- L-Proline <=> 1-Pyrroline-2-carboxylate. L-Proline + NADP+ <=> 1-Pyrroline-2-carboxylate + NADPH + H+ (R01249, EC 1.5.1.1). Catalysed by 1-piperideine-2-carboxylate/1-pyrroline-2-carboxylate reductase [NAD(P)H]: ZZ6_1206.
- Hydroxyproline <=> L-1-Pyrroline-3-hydroxy-5-carboxylate. Hydroxyproline + NAD+ <=> L-1-Pyrroline-3-hydroxy-5-carboxylate + NADH + H+ (R03291, EC 1.5.1.2). Catalysed by pyrroline-5-carboxylate reductase: ZZ6_0047, ZZ6_0926.
- Hydroxyproline <=> L-1-Pyrroline-3-hydroxy-5-carboxylate. Hydroxyproline + NADP+ <=> L-1-Pyrroline-3-hydroxy-5-carboxylate + NADPH + H+ (R03293, EC 1.5.1.2). Catalysed by pyrroline-5-carboxylate reductase: ZZ6_0047, ZZ6_0926.
- UMP <=> UTP. UTP + H2O <=> UMP + Diphosphate (R00662, EC 3.6.1.9, 3.6.1.-). Catalysed by nucleoside triphosphate diphosphatase: ZZ6_0226; nucleoside triphosphate pyrophosphatase: ZZ6_0297, ZZ6_1153.
- UMP <=> Uridine. UMP + H2O <=> Uridine + Orthophosphate (R00963, EC 3.1.3.5). Catalysed by 5'/3'-nucleotidase: ZZ6_0322.
- Riboflavin <=> FMN. FMN + H2O <=> Riboflavin + Orthophosphate (R00548, EC 3.1.3.2). Catalysed by 4-phytase / acid phosphatase: ZZ6_1138; acid phosphatase (class A): ZZ6_1075.
- Thiamin diphosphate <=> Thiamin triphosphate. Thiamin diphosphate + ADP <=> Thiamin triphosphate + AMP (R11319, EC 2.7.4.3). Catalysed by adenylate kinase: ZZ6_0727.
- Inositol 1-phosphate <=> myo-Inositol. Inositol 1-phosphate + H2O <=> myo-Inositol + Orthophosphate (R01185, EC 3.1.3.25). Catalysed by myo-inositol-1(or 4)-monophosphatase: ZZ6_0911.
- Menaquinone <=> Menaquinol. Menaquinone + H+ + NADH <=> Menaquinol + NAD+ (R02964, EC 1.6.5.2). Catalysed by NAD(P)H dehydrogenase (quinone): ZZ6_0019.
- 2-Polyprenyl-6-methoxyphenol <=> 2-Polyprenyl-6-methoxy-1,4-benzoquinone. 2-Polyprenyl-6-methoxyphenol + Oxygen <=> 2-Polyprenyl-6-methoxy-1,4-benzoquinone + H2O (R08773, EC 1.14.13.-). Catalysed by 2-octaprenyl-6-methoxyphenol hydroxylase: ZZ6_1414.
